One subsystem of PlantCoreMetabolism v1.3.0 (cropsinsilico/ODE_FBA_Photosynthesis2021), a genome-scale metabolic model of an organism or community that the file does not name: 3 reactions and 14 genes.

1. CHORISMATEMUT-RXN:Chorismate mutase, EC 5.4.99.5
   Chorismate → Prephenate  (plastid)
   Genes: Glyma.01G054500 or Glyma.06G061700 or Glyma.02G113000 or Glyma.08G241000 or Glyma.02G113100

2. PREPHENATE-TRANSAMINE-RXN:glutamate-prephenate aminotransferase, EC 2.6.1.79
   L-Glutamate + Prephenate → CPD-659 + 2-KETOGLUTARATE  (plastid)
   Genes: Glyma.11G238300 or Glyma.11G238200

3. RXN-5682:NIL, EC 1.3.1.43
   CPD-659 + NADP → NADPH + L-Tyrosine + CARBON-DIOXIDE  (plastid)
   Genes: Glyma.14G125400 or Glyma.05G014000 or Glyma.13G055500 or Glyma.14G055300 or Glyma.11G233900 or Glyma.18G023100 or Glyma.17G122300

Subsystem: tyrosinebiosynthesisII